Phenylalanine metabolism in Streptococcus pneumoniae D39
Subsystem of AGORA2 Streptococcus pneumoniae D39, a genome-scale metabolic model of Streptococcus pneumoniae D39, version 2.01. It holds 11 reactions and 12 genes.

reaction | equation | compartment | EC | gene rule | PMID
3-deoxy-D-arabino-heptulosonate 7-phosphate synthetase | D-Erythrose 4-phosphate + Water + Phosphoenolpyruvate => 2-Dehydro-3-deoxy-D-arabino-heptonate 7-phosphate + hydrogenphosphate | cytosol | 4.1.2.15 | unknown genes and (SPD_RS08025 or SPD_RS08030) | -
3-dehydroquinate synthase | 2-Dehydro-3-deoxy-D-arabino-heptonate 7-phosphate => 3-Dehydroquinate + hydrogenphosphate | cytosol | 4.2.3.4 | SPD_RS06460 | -
3-dehydroquinate dehydratase, irreversible | 3-Dehydroquinate => 3-Dehydroshikimate + Water | cytosol | 4.2.1.10 | SPD_RS06470 | -
shikimate dehydrogenase | 3-Dehydroshikimate + proton + Nicotinamide adenine dinucleotide phosphate - reduced <=> Nicotinamide adenine dinucleotide phosphate + Shikimate | cytosol | 1.1.1.25 | SPD_RS06465 | -
shikimate kinase | ATP + Shikimate => ADP + proton + Shikimate 5-phosphate | cytosol | 2.7.1.71 | 373153.27.1341_1.peg | -
3-phosphoshikimate 1-carboxyvinyltransferase | Phosphoenolpyruvate + Shikimate 5-phosphate <=> 5-O-(1-Carboxyvinyl)-3-phosphoshikimate + hydrogenphosphate | cytosol | 2.5.1.19 | 373153.27.1342.peg | -
chorismate synthase | 5-O-(1-Carboxyvinyl)-3-phosphoshikimate => chorismate + hydrogenphosphate | cytosol | 4.2.3.5 | 373153.27.1345.peg | -
chorismate mutase | chorismate => Prephenate | cytosol | 5.4.99.5 | 373153.27.1278_10.peg | -
L-arogenate:2-oxoglutarate aminotransferase | L-Arogenate + Oxaloacetate <=> L-aspartate + Prephenate | cytosol | 2.6.1.57 | 373153.27.1520_21.peg or 373153.27.41_18.peg | -
prephenate dehydratase | proton + Prephenate => Carbon dioxide + Water + keto-phenylpyruvate | cytosol | 4.2.1.51 | 373153.27.1340_13.peg | -
Phenylalanine Transaminase | 2-Oxoglutarate + L-phenylalanine <=> L-glutamate + keto-phenylpyruvate | cytosol | 2.6.1.1, 2.6.1.42, 2.6.1.5, 2.6.1.57, 2.6.1.58, 2.6.1.9 | 373153.27.1520_21.peg or 373153.27.41_18.peg | -